# Cardiolipin Biosynthesis CL(i-13:0/i-24:0/a-17:0/i-17:0) (SMP0060567, PW061517)

Organism: Homo sapiens
Category: Disease

## Description
Cardiolipin (CL) is an important component of the inner mitochondrial membrane where it constitutes about 20% of the total lipid composition. It is essential for the optimal function of numerous enzymes that are involved in mitochondrial energy metabolism. (Wikipedia) Cardiolipin biosynthesis occurs mainly in the mitochondria, but there also exists an alternative synthesis route for CDP-diacylglycerol that takes place in the endoplasmic reticulum. This second route may supplement this pathway. All membrane-localized enzymes are coloured dark green in the image. First, dihydroxyacetone phosphate (or glycerone phosphate) from glycolysis is used by the cytosolic enzyme glycerol-3-phosphate dehydrogenase [NAD(+)] to synthesize sn-glycerol 3-phosphate. Second, the mitochondrial outer membrane enzyme glycerol-3-phosphate acyltransferase esterifies an acyl-group to the sn-1 position of sn-glycerol 3-phosphate to form 1-acyl-sn-glycerol 3-phosphate (lysophosphatidic acid or LPA). Third, the enzyme 1-acyl-sn-glycerol-3-phosphate acyltransferase converts LPA into phosphatidic acid (PA or 1,2-diacyl-sn-glycerol 3-phosphate) by esterifying an acyl-group to the sn-2 position of the glycerol backbone. PA is then transferred to the inner mitochondrial membrane to continue cardiolipin synthesis. Fourth, magnesium-dependent phosphatidate cytidylyltransferase catalyzes the conversion of PA into CDP-diacylglycerol. Fifth, CDP-diacylglycerol--glycerol-3-phosphate 3-phosphatidyltransferase synthesizes phosphatidylglycerophosphate (PGP). Sixth, phosphatidylglycerophosphatase and protein-tyrosine phosphatase dephosphorylates PGP to form phosphatidylglycerol (PG). Last, cardiolipin synthase catalyzes the synthesis of cardiolipin by transferring a phosphatidyl group from a second CDP-diacylglycerol to PG. It requires a divalent metal cation cofactor. Newly synthesized cardiolipins undergo remodeling, a process carried out by the enzyme tafazzin. A mutated tafazzin gene disrupts this post-synthetic remodeling and causes Barth syndrome (BTHS), an X-linked human disease (PMID: 16973164). BTHS patients seem to lack acyl specificity and consequently, many potential cardiolipin species can exist (PMID: 16226238).

## Proteins
Phosphatidate cytidylyltransferase 2 (CDS2, O95674); Cardiolipin synthase (CRLS1, Q9UJA2); CDP-diacylglycerol--glycerol-3-phosphate 3-phosphatidyltransferase, mitochondrial (PGS1, Q32NB8); Glycerol-3-phosphate acyltransferase 1, mitochondrial (GPAM, Q9HCL2); Glycerol-3-phosphate dehydrogenase [NAD(+)], cytoplasmic (GPD1, P21695); Phosphatidylglycerophosphatase and protein-tyrosine phosphatase 1 (PTPMT1, Q8WUK0); 1-acyl-sn-glycerol-3-phosphate acyltransferase epsilon (AGPAT5, Q9NUQ2)

## Metabolites
CDP-DG(a-17:0/i-17:0); CDP-DG(i-13:0/i-24:0); CL(i-13:0/i-24:0/a-17:0/i-17:0); Coenzyme A; Cytidine monophosphate; Cytidine triphosphate; Dihydroxyacetone phosphate; Glycerol 3-phosphate; Hydrogen Ion; Isotetracosanoyl-CoA; Isotridecanoyl-CoA; LPA(i-13:0/0:0); NAD; NADH; PA(i-13:0/i-24:0); PG(i-13:0/i-24:0); PGP(i-13:0/i-24:0); Phosphate; Pyrophosphate; Water

## Steps
1. NADH + Dihydroxyacetone phosphate + Hydrogen Ion => NAD + Glycerol 3-phosphate; catalysed by Glycerol-3-phosphate dehydrogenase [NAD(+)], cytoplasmic (GPD1)
2. Isotridecanoyl-CoA + Glycerol 3-phosphate => Coenzyme A + LPA(i-13:0/0:0); catalysed by Glycerol-3-phosphate acyltransferase 1, mitochondrial (GPAM)
3. Isotetracosanoyl-CoA + LPA(i-13:0/0:0) => Coenzyme A + PA(i-13:0/i-24:0); catalysed by 1-acyl-sn-glycerol-3-phosphate acyltransferase epsilon (AGPAT5)
4. Cytidine triphosphate + PA(i-13:0/i-24:0) => CDP-DG(i-13:0/i-24:0) + Pyrophosphate; catalysed by Phosphatidate cytidylyltransferase 2 (CDS2); EC 2.7.7.41
5. CDP-DG(i-13:0/i-24:0) + Glycerol 3-phosphate => Cytidine monophosphate + PGP(i-13:0/i-24:0); catalysed by CDP-diacylglycerol--glycerol-3-phosphate 3-phosphatidyltransferase, mitochondrial (PGS1); EC 2.7.8.5
6. Water + PGP(i-13:0/i-24:0) => PG(i-13:0/i-24:0) + Phosphate; catalysed by Phosphatidylglycerophosphatase and protein-tyrosine phosphatase 1 (PTPMT1)
7. CDP-DG(a-17:0/i-17:0) + PG(i-13:0/i-24:0) => Cytidine monophosphate + CL(i-13:0/i-24:0/a-17:0/i-17:0); catalysed by Cardiolipin synthase (CRLS1)

## Linked pathways
Glycolysis via Dihydroxyacetone phosphate

## References
PMID 16678169, PMID 21173190, PMID 22409430, PMID 18238778, PMID 16460752, PMID 24549054, PMID 7772607, PMID 14702039, PMID 17974005